# Nitrogen cycle - Methanosarcina siciliae T4/M
KEGG pathway msw01310
Organism: Methanosarcina siciliae T4/M (Prokaryotes > Archaea > Methanobacteriota > Methanosarcina)
Derived from the reference map by orthology, which does not show that the pathway is active here.
Class: Pathway map

This map is essentially the same as map00910 Nitrogen metabolism, but an emphasis here is how chemical compounds are transformed as a biogeochemical cycle and how different microorganisms are involved in specific transformation processes represented by KEGG module M numbers. They include: nitrogen fixation of converting atmospheric nitrogen to ammonia by diazotrophs, such as Rhizobium and Klebsiella, nitrification or oxidation of ammonia to nitrite and nitrate by denitrifying bacteria, such as Nitrosospira, denitrification or reduction of nitrate ultimately to molecular nitrogen by denitrifying bacteria, such as Pseudomonas, dissimilatory nitrate reduction from nitrate to ammonia by many bacteria including Enterobacteria, and annamox or anaerobic ammonium oxidation for conversion of nitrite and ammonium ion directly to molecular nitrogen by certain Planctomycetota. In the nitrogen cycle, eukaryotes are involved only in the energy-consuming assimilatory nitrate reduction. More details of organism groups responsible for each transformation step can be viewed from Taxonomy mapping.

## Reactions
* Nitrogen => Ammonia. 16 ATP + Nitrogen + 8 Reduced ferredoxin + 8 H+ + 16 H2O <=> 16 Orthophosphate + 16 ADP + 8 Oxidized ferredoxin + 2 Ammonia + Hydrogen (R05185, EC 1.18.6.1). Catalysed by nitrogenase delta subunit: MSSIT_2923; nitrogenase molybdenum-iron protein alpha chain: MSSIT_2924, MSSIT_3247; nitrogenase iron protein NifH: MSSIT_1440, MSSIT_3244; nitrogenase molybdenum-iron protein beta chain: MSSIT_2922, MSSIT_3248.
* Nitrogen => Ammonia. 12 Reduced ferredoxin + 12 H+ + Nitrogen + 40 ATP + 40 H2O <=> 12 Oxidized ferredoxin + 3 Hydrogen + 2 Ammonia + 40 ADP + 40 Orthophosphate (R12084, EC 1.18.6.2). Catalysed by vanadium-dependent nitrogenase alpha chain: MSSIT_2931; vanadium-dependent nitrogenase beta chain: MSSIT_2933; vanadium nitrogenase delta subunit: MSSIT_2932; vanadium nitrogenase iron protein: MSSIT_2920, MSSIT_2928.

## Modules complete in this genome
* Nitrogen fixation, nitrogen => ammonia (M00175)
